ecModel (SysBioChalmers/EnzymeConstrained_humanModels): Fatty acid biosynthesis (unsaturated)
Organism: Homo sapiens
104 reactions and 11 genes.

1. (arm)
   malonyl-CoA + oleoyl-CoA → pmet_HMR_2305  (cytosol)
   Genes: ELOVL5 or ELOVL1 or ELOVL7 or ELOVL6 or ELOVL2

2. (No1)
   0.00010288 prot_Q9NYP7 [extracellular] + pmet_HMR_2305 [cytosol] → 3-oxo-11-cis-eicosenoyl-CoA [cytosol] + CO2 [cytosol] + CoA [cytosol]
   Genes: ELOVL5

3. (No1)
   3-oxo-11-cis-eicosenoyl-CoA [cytosol] + H+ [cytosol] + NADPH [cytosol] + 4.7893e-05 prot_Q53GQ0 [extracellular] → 3(S)-hydroxy-11-cis-eicosenoyl-CoA [cytosol] + NADP+ [cytosol]
   Genes: HSD17B12

4. (arm)
   3(S)-hydroxy-11-cis-eicosenoyl-CoA → pmet_HMR_2309  (cytosol)
   Genes: HACD3 or HIGD2A or HACD1 or HACD2

5. (No1)
   pmet_HMR_2309 [cytosol] + 6.6138e-11 prot_Q9P035 [extracellular] → H2O [cytosol] + trans,cis-2,11-eicosadienoyl-CoA [cytosol]
   Genes: HACD3

6. (No1)
   H+ [cytosol] + NADPH [cytosol] + trans,cis-2,11-eicosadienoyl-CoA [cytosol] + 0.0016244 prot_Q9NZ01 [extracellular] → (11Z)-eicosenoyl-CoA [cytosol] + NADP+ [cytosol]
   Genes: TECR

7. (arm)
   (11Z)-eicosenoyl-CoA + malonyl-CoA → pmet_HMR_2315  (cytosol)
   Genes: ELOVL5 or ELOVL1 or ELOVL7 or ELOVL6 or ELOVL2

8. (No1)
   0.00010288 prot_Q9NYP7 [extracellular] + pmet_HMR_2315 [cytosol] → 3-oxo-13cis-docosenoyl-CoA [cytosol] + CO2 [cytosol] + CoA [cytosol]
   Genes: ELOVL5

9. (No1)
   3-oxo-13cis-docosenoyl-CoA [cytosol] + H+ [cytosol] + NADPH [cytosol] + 4.7893e-05 prot_Q53GQ0 [extracellular] → 3(S)-hydroxy-13-cis-docosenoyl-CoA [cytosol] + NADP+ [cytosol]
   Genes: HSD17B12

10. (arm)
   3(S)-hydroxy-13-cis-docosenoyl-CoA → pmet_HMR_2319  (cytosol)
   Genes: HACD3 or HIGD2A or HACD1 or HACD2

11. (No1)
   6.6138e-11 prot_Q9P035 [extracellular] + pmet_HMR_2319 [cytosol] → H2O [cytosol] + trans,cis-2,13-docosadienoyl-CoA [cytosol]
   Genes: HACD3

12. (No1)
   H+ [cytosol] + NADPH [cytosol] + trans,cis-2,13-docosadienoyl-CoA [cytosol] + 0.0016244 prot_Q9NZ01 [extracellular] → (13Z)-docosenoyl-CoA [cytosol] + NADP+ [cytosol]
   Genes: TECR

13. (arm)
   (13Z)-docosenoyl-CoA + malonyl-CoA → pmet_HMR_2324  (cytosol)
   Genes: ELOVL5 or ELOVL1 or ELOVL7 or ELOVL6 or ELOVL2

14. (No1)
   0.00010288 prot_Q9NYP7 [extracellular] + pmet_HMR_2324 [cytosol] → 3-oxo-cis-15-tetracosaenoyl-CoA [cytosol] + CO2 [cytosol] + CoA [cytosol]
   Genes: ELOVL5

15. (No1)
   3-oxo-cis-15-tetracosaenoyl-CoA [cytosol] + H+ [cytosol] + NADPH [cytosol] + 4.7893e-05 prot_Q53GQ0 [extracellular] → 3(S)-hydroxy-cis-15-tetracosaenoyl-CoA [cytosol] + NADP+ [cytosol]
   Genes: HSD17B12

16. (arm)
   3(S)-hydroxy-cis-15-tetracosaenoyl-CoA → pmet_HMR_2328  (cytosol)
   Genes: HACD3 or HIGD2A or HACD1 or HACD2

17. (No1)
   6.6138e-11 prot_Q9P035 [extracellular] + pmet_HMR_2328 [cytosol] → H2O [cytosol] + trans,cis-2,15-tetracosadienoyl-CoA [cytosol]
   Genes: HACD3

18. (No1)
   H+ [cytosol] + NADPH [cytosol] + trans,cis-2,15-tetracosadienoyl-CoA [cytosol] + 0.0016244 prot_Q9NZ01 [extracellular] → (15Z)-tetracosenoyl-CoA [cytosol] + NADP+ [cytosol]
   Genes: TECR

19. (arm)
   (15Z)-tetracosenoyl-CoA + malonyl-CoA → pmet_HMR_2332  (cytosol)
   Genes: ELOVL5 or ELOVL1 or ELOVL7 or ELOVL6 or ELOVL2

20. (No1)
   0.00010288 prot_Q9NYP7 [extracellular] + pmet_HMR_2332 [cytosol] → 3-oxo-hexacosenoyl-CoA [cytosol] + CO2 [cytosol] + CoA [cytosol]
   Genes: ELOVL5

21. (No1)
   3-oxo-hexacosenoyl-CoA [cytosol] + H+ [cytosol] + NADPH [cytosol] + 4.7893e-05 prot_Q53GQ0 [extracellular] → 3(S)-hydroxy-hexacosenoyl-CoA [cytosol] + NADP+ [cytosol]
   Genes: HSD17B12

22. (arm)
   3(S)-hydroxy-hexacosenoyl-CoA → pmet_HMR_2336  (cytosol)
   Genes: HACD3 or HIGD2A or HACD1 or HACD2

23. (No1)
   6.6138e-11 prot_Q9P035 [extracellular] + pmet_HMR_2336 [cytosol] → H2O [cytosol] + trans,cis-2,17-hexacosadienoyl-CoA [cytosol]
   Genes: HACD3

24. (No1)
   H+ [cytosol] + NADPH [cytosol] + trans,cis-2,17-hexacosadienoyl-CoA [cytosol] + 0.0016244 prot_Q9NZ01 [extracellular] → hexacosenoyl-CoA [cytosol] + NADP+ [cytosol]
   Genes: TECR

25. (No2)
   6.6138e-11 prot_Q9BW72 [extracellular] + pmet_HMR_2336 [cytosol] → H2O [cytosol] + trans,cis-2,17-hexacosadienoyl-CoA [cytosol]
   Genes: HIGD2A

26. (No3)
   6.6138e-11 prot_B0YJ81 [extracellular] + pmet_HMR_2336 [cytosol] → H2O [cytosol] + trans,cis-2,17-hexacosadienoyl-CoA [cytosol]
   Genes: HACD1

27. (No4)
   6.6138e-11 prot_Q6Y1H2 [extracellular] + pmet_HMR_2336 [cytosol] → H2O [cytosol] + trans,cis-2,17-hexacosadienoyl-CoA [cytosol]
   Genes: HACD2

28. (No2)
   0.00010288 prot_Q9BW60 [extracellular] + pmet_HMR_2332 [cytosol] → 3-oxo-hexacosenoyl-CoA [cytosol] + CO2 [cytosol] + CoA [cytosol]
   Genes: ELOVL1

29. (No3)
   0.00010288 prot_A1L3X0 [extracellular] + pmet_HMR_2332 [cytosol] → 3-oxo-hexacosenoyl-CoA [cytosol] + CO2 [cytosol] + CoA [cytosol]
   Genes: ELOVL7

30. (No4)
   0.00010288 prot_Q9H5J4 [extracellular] + pmet_HMR_2332 [cytosol] → 3-oxo-hexacosenoyl-CoA [cytosol] + CO2 [cytosol] + CoA [cytosol]
   Genes: ELOVL6

31. (No5)
   0.00010288 prot_Q9NXB9 [extracellular] + pmet_HMR_2332 [cytosol] → 3-oxo-hexacosenoyl-CoA [cytosol] + CO2 [cytosol] + CoA [cytosol]
   Genes: ELOVL2

32. (No2)
   6.6138e-11 prot_Q9BW72 [extracellular] + pmet_HMR_2328 [cytosol] → H2O [cytosol] + trans,cis-2,15-tetracosadienoyl-CoA [cytosol]
   Genes: HIGD2A

33. (No3)
   6.6138e-11 prot_B0YJ81 [extracellular] + pmet_HMR_2328 [cytosol] → H2O [cytosol] + trans,cis-2,15-tetracosadienoyl-CoA [cytosol]
   Genes: HACD1

34. (No4)
   6.6138e-11 prot_Q6Y1H2 [extracellular] + pmet_HMR_2328 [cytosol] → H2O [cytosol] + trans,cis-2,15-tetracosadienoyl-CoA [cytosol]
   Genes: HACD2

35. (No2)
   0.00010288 prot_Q9BW60 [extracellular] + pmet_HMR_2324 [cytosol] → 3-oxo-cis-15-tetracosaenoyl-CoA [cytosol] + CO2 [cytosol] + CoA [cytosol]
   Genes: ELOVL1

36. (No3)
   0.00010288 prot_A1L3X0 [extracellular] + pmet_HMR_2324 [cytosol] → 3-oxo-cis-15-tetracosaenoyl-CoA [cytosol] + CO2 [cytosol] + CoA [cytosol]
   Genes: ELOVL7

37. (No4)
   0.00010288 prot_Q9H5J4 [extracellular] + pmet_HMR_2324 [cytosol] → 3-oxo-cis-15-tetracosaenoyl-CoA [cytosol] + CO2 [cytosol] + CoA [cytosol]
   Genes: ELOVL6

38. (No5)
   0.00010288 prot_Q9NXB9 [extracellular] + pmet_HMR_2324 [cytosol] → 3-oxo-cis-15-tetracosaenoyl-CoA [cytosol] + CO2 [cytosol] + CoA [cytosol]
   Genes: ELOVL2

39. (No2)
   6.6138e-11 prot_Q9BW72 [extracellular] + pmet_HMR_2319 [cytosol] → H2O [cytosol] + trans,cis-2,13-docosadienoyl-CoA [cytosol]
   Genes: HIGD2A

40. (No3)
   6.6138e-11 prot_B0YJ81 [extracellular] + pmet_HMR_2319 [cytosol] → H2O [cytosol] + trans,cis-2,13-docosadienoyl-CoA [cytosol]
   Genes: HACD1

41. (No4)
   6.6138e-11 prot_Q6Y1H2 [extracellular] + pmet_HMR_2319 [cytosol] → H2O [cytosol] + trans,cis-2,13-docosadienoyl-CoA [cytosol]
   Genes: HACD2

42. (No2)
   0.00010288 prot_Q9BW60 [extracellular] + pmet_HMR_2315 [cytosol] → 3-oxo-13cis-docosenoyl-CoA [cytosol] + CO2 [cytosol] + CoA [cytosol]
   Genes: ELOVL1

43. (No3)
   0.00010288 prot_A1L3X0 [extracellular] + pmet_HMR_2315 [cytosol] → 3-oxo-13cis-docosenoyl-CoA [cytosol] + CO2 [cytosol] + CoA [cytosol]
   Genes: ELOVL7

44. (No4)
   0.00010288 prot_Q9H5J4 [extracellular] + pmet_HMR_2315 [cytosol] → 3-oxo-13cis-docosenoyl-CoA [cytosol] + CO2 [cytosol] + CoA [cytosol]
   Genes: ELOVL6

45. (No5)
   0.00010288 prot_Q9NXB9 [extracellular] + pmet_HMR_2315 [cytosol] → 3-oxo-13cis-docosenoyl-CoA [cytosol] + CO2 [cytosol] + CoA [cytosol]
   Genes: ELOVL2

46. (No2)
   pmet_HMR_2309 [cytosol] + 6.6138e-11 prot_Q9BW72 [extracellular] → H2O [cytosol] + trans,cis-2,11-eicosadienoyl-CoA [cytosol]
   Genes: HIGD2A

47. (No3)
   6.6138e-11 prot_B0YJ81 [extracellular] + pmet_HMR_2309 [cytosol] → H2O [cytosol] + trans,cis-2,11-eicosadienoyl-CoA [cytosol]
   Genes: HACD1

48. (No4)
   6.6138e-11 prot_Q6Y1H2 [extracellular] + pmet_HMR_2309 [cytosol] → H2O [cytosol] + trans,cis-2,11-eicosadienoyl-CoA [cytosol]
   Genes: HACD2

49. (No2)
   0.00010288 prot_Q9BW60 [extracellular] + pmet_HMR_2305 [cytosol] → 3-oxo-11-cis-eicosenoyl-CoA [cytosol] + CO2 [cytosol] + CoA [cytosol]
   Genes: ELOVL1

50. (No3)
   0.00010288 prot_A1L3X0 [extracellular] + pmet_HMR_2305 [cytosol] → 3-oxo-11-cis-eicosenoyl-CoA [cytosol] + CO2 [cytosol] + CoA [cytosol]
   Genes: ELOVL7

51. (No4)
   0.00010288 prot_Q9H5J4 [extracellular] + pmet_HMR_2305 [cytosol] → 3-oxo-11-cis-eicosenoyl-CoA [cytosol] + CO2 [cytosol] + CoA [cytosol]
   Genes: ELOVL6

52. (No5)
   0.00010288 prot_Q9NXB9 [extracellular] + pmet_HMR_2305 [cytosol] → 3-oxo-11-cis-eicosenoyl-CoA [cytosol] + CO2 [cytosol] + CoA [cytosol]
   Genes: ELOVL2

53. (arm)
   cis-vaccenoyl-CoA + malonyl-CoA → pmet_HMR_2342  (cytosol)
   Genes: ELOVL5 or ELOVL1 or ELOVL7 or ELOVL6 or ELOVL2

54. (No1)
   0.00010288 prot_Q9NYP7 [extracellular] + pmet_HMR_2342 [cytosol] → 3-oxo-13-cis-eicosenoyl-CoA [cytosol] + CO2 [cytosol] + CoA [cytosol]
   Genes: ELOVL5

55. (No1)
   3-oxo-13-cis-eicosenoyl-CoA [cytosol] + H+ [cytosol] + NADPH [cytosol] + 4.7893e-05 prot_Q53GQ0 [extracellular] → 3(S)-hydroxy-13-cis-eicosenoyl-CoA [cytosol] + NADP+ [cytosol]
   Genes: HSD17B12

56. (arm)
   3(S)-hydroxy-13-cis-eicosenoyl-CoA → pmet_HMR_2344  (cytosol)
   Genes: HACD3 or HIGD2A or HACD1 or HACD2

57. (No1)
   6.6138e-11 prot_Q9P035 [extracellular] + pmet_HMR_2344 [cytosol] → H2O [cytosol] + trans,cis-2,13-eicosadienoyl-CoA [cytosol]
   Genes: HACD3

58. (No1)
   H+ [cytosol] + NADPH [cytosol] + trans,cis-2,13-eicosadienoyl-CoA [cytosol] + 0.0016244 prot_Q9NZ01 [extracellular] → (13Z)-eicosenoyl-CoA [cytosol] + NADP+ [cytosol]
   Genes: TECR

59. (No2)
   6.6138e-11 prot_Q9BW72 [extracellular] + pmet_HMR_2344 [cytosol] → H2O [cytosol] + trans,cis-2,13-eicosadienoyl-CoA [cytosol]
   Genes: HIGD2A

60. (No3)
   6.6138e-11 prot_B0YJ81 [extracellular] + pmet_HMR_2344 [cytosol] → H2O [cytosol] + trans,cis-2,13-eicosadienoyl-CoA [cytosol]
   Genes: HACD1

61. (No4)
   6.6138e-11 prot_Q6Y1H2 [extracellular] + pmet_HMR_2344 [cytosol] → H2O [cytosol] + trans,cis-2,13-eicosadienoyl-CoA [cytosol]
   Genes: HACD2

62. (No2)
   0.00010288 prot_Q9BW60 [extracellular] + pmet_HMR_2342 [cytosol] → 3-oxo-13-cis-eicosenoyl-CoA [cytosol] + CO2 [cytosol] + CoA [cytosol]
   Genes: ELOVL1

63. (No3)
   0.00010288 prot_A1L3X0 [extracellular] + pmet_HMR_2342 [cytosol] → 3-oxo-13-cis-eicosenoyl-CoA [cytosol] + CO2 [cytosol] + CoA [cytosol]
   Genes: ELOVL7

64. (No4)
   0.00010288 prot_Q9H5J4 [extracellular] + pmet_HMR_2342 [cytosol] → 3-oxo-13-cis-eicosenoyl-CoA [cytosol] + CO2 [cytosol] + CoA [cytosol]
   Genes: ELOVL6

65. (No5)
   0.00010288 prot_Q9NXB9 [extracellular] + pmet_HMR_2342 [cytosol] → 3-oxo-13-cis-eicosenoyl-CoA [cytosol] + CO2 [cytosol] + CoA [cytosol]
   Genes: ELOVL2

66. (arm)
   (7Z)-octadecenoyl-CoA + malonyl-CoA → pmet_HMR_2347  (cytosol)
   Genes: ELOVL5 or ELOVL1 or ELOVL7 or ELOVL6 or ELOVL2

67. (No1)
   0.00010288 prot_Q9NYP7 [extracellular] + pmet_HMR_2347 [cytosol] → 3-oxo-9-cis-eicosenoyl-CoA [cytosol] + CO2 [cytosol] + CoA [cytosol]
   Genes: ELOVL5

68. (No1)
   3-oxo-9-cis-eicosenoyl-CoA [cytosol] + H+ [cytosol] + NADPH [cytosol] + 4.7893e-05 prot_Q53GQ0 [extracellular] → 3(S)-hydroxy-9-cis-eicosenoyl-CoA [cytosol] + NADP+ [cytosol]
   Genes: HSD17B12

69. (arm)
   3(S)-hydroxy-9-cis-eicosenoyl-CoA → pmet_HMR_2349  (cytosol)
   Genes: HACD3 or HIGD2A or HACD1 or HACD2

70. (No1)
   6.6138e-11 prot_Q9P035 [extracellular] + pmet_HMR_2349 [cytosol] → H2O [cytosol] + trans,cis-2,9-eicosadienoyl-CoA [cytosol]
   Genes: HACD3

71. (No1)
   H+ [cytosol] + NADPH [cytosol] + trans,cis-2,9-eicosadienoyl-CoA [cytosol] + 0.0016244 prot_Q9NZ01 [extracellular] → 9-eicosenoyl-CoA [cytosol] + NADP+ [cytosol]
   Genes: TECR

72. (arm)
   9-eicosenoyl-CoA + malonyl-CoA → pmet_HMR_2353  (cytosol)
   Genes: ELOVL5 or ELOVL1 or ELOVL7 or ELOVL6 or ELOVL2

73. (No1)
   0.00010288 prot_Q9NYP7 [extracellular] + pmet_HMR_2353 [cytosol] → 3-oxo-11cis-docosenoyl-CoA [cytosol] + CO2 [cytosol] + CoA [cytosol]
   Genes: ELOVL5

74. (No1)
   3-oxo-11cis-docosenoyl-CoA [cytosol] + H+ [cytosol] + NADPH [cytosol] + 4.7893e-05 prot_Q53GQ0 [extracellular] → 3(S)-hydroxy-11-cis-docosenoyl-CoA [cytosol] + NADP+ [cytosol]
   Genes: HSD17B12

75. (arm)
   3(S)-hydroxy-11-cis-docosenoyl-CoA → pmet_HMR_2355  (cytosol)
   Genes: HACD3 or HIGD2A or HACD1 or HACD2

76. (No1)
   6.6138e-11 prot_Q9P035 [extracellular] + pmet_HMR_2355 [cytosol] → H2O [cytosol] + trans,cis-2,11-docosadienoyl-CoA [cytosol]
   Genes: HACD3

77. (No1)
   H+ [cytosol] + NADPH [cytosol] + trans,cis-2,11-docosadienoyl-CoA [cytosol] + 0.0016244 prot_Q9NZ01 [extracellular] → (11Z)-docosenoyl-CoA [cytosol] + NADP+ [cytosol]
   Genes: TECR

78. (No2)
   6.6138e-11 prot_Q9BW72 [extracellular] + pmet_HMR_2355 [cytosol] → H2O [cytosol] + trans,cis-2,11-docosadienoyl-CoA [cytosol]
   Genes: HIGD2A

79. (No3)
   6.6138e-11 prot_B0YJ81 [extracellular] + pmet_HMR_2355 [cytosol] → H2O [cytosol] + trans,cis-2,11-docosadienoyl-CoA [cytosol]
   Genes: HACD1

80. (No4)
   6.6138e-11 prot_Q6Y1H2 [extracellular] + pmet_HMR_2355 [cytosol] → H2O [cytosol] + trans,cis-2,11-docosadienoyl-CoA [cytosol]
   Genes: HACD2

81. (No2)
   0.00010288 prot_Q9BW60 [extracellular] + pmet_HMR_2353 [cytosol] → 3-oxo-11cis-docosenoyl-CoA [cytosol] + CO2 [cytosol] + CoA [cytosol]
   Genes: ELOVL1

82. (No3)
   0.00010288 prot_A1L3X0 [extracellular] + pmet_HMR_2353 [cytosol] → 3-oxo-11cis-docosenoyl-CoA [cytosol] + CO2 [cytosol] + CoA [cytosol]
   Genes: ELOVL7

83. (No4)
   0.00010288 prot_Q9H5J4 [extracellular] + pmet_HMR_2353 [cytosol] → 3-oxo-11cis-docosenoyl-CoA [cytosol] + CO2 [cytosol] + CoA [cytosol]
   Genes: ELOVL6

84. (No5)
   0.00010288 prot_Q9NXB9 [extracellular] + pmet_HMR_2353 [cytosol] → 3-oxo-11cis-docosenoyl-CoA [cytosol] + CO2 [cytosol] + CoA [cytosol]
   Genes: ELOVL2

85. (No2)
   6.6138e-11 prot_Q9BW72 [extracellular] + pmet_HMR_2349 [cytosol] → H2O [cytosol] + trans,cis-2,9-eicosadienoyl-CoA [cytosol]
   Genes: HIGD2A

86. (No3)
   6.6138e-11 prot_B0YJ81 [extracellular] + pmet_HMR_2349 [cytosol] → H2O [cytosol] + trans,cis-2,9-eicosadienoyl-CoA [cytosol]
   Genes: HACD1

87. (No4)
   6.6138e-11 prot_Q6Y1H2 [extracellular] + pmet_HMR_2349 [cytosol] → H2O [cytosol] + trans,cis-2,9-eicosadienoyl-CoA [cytosol]
   Genes: HACD2

88. (No2)
   0.00010288 prot_Q9BW60 [extracellular] + pmet_HMR_2347 [cytosol] → 3-oxo-9-cis-eicosenoyl-CoA [cytosol] + CO2 [cytosol] + CoA [cytosol]
   Genes: ELOVL1

89. (No3)
   0.00010288 prot_A1L3X0 [extracellular] + pmet_HMR_2347 [cytosol] → 3-oxo-9-cis-eicosenoyl-CoA [cytosol] + CO2 [cytosol] + CoA [cytosol]
   Genes: ELOVL7

90. (No4)
   0.00010288 prot_Q9H5J4 [extracellular] + pmet_HMR_2347 [cytosol] → 3-oxo-9-cis-eicosenoyl-CoA [cytosol] + CO2 [cytosol] + CoA [cytosol]
   Genes: ELOVL6

91. (No5)
   0.00010288 prot_Q9NXB9 [extracellular] + pmet_HMR_2347 [cytosol] → 3-oxo-9-cis-eicosenoyl-CoA [cytosol] + CO2 [cytosol] + CoA [cytosol]
   Genes: ELOVL2

92. (arm)
   (6Z,9Z)-octadecadienoyl-CoA + malonyl-CoA → pmet_HMR_2361  (cytosol)
   Genes: ELOVL5 or ELOVL1 or ELOVL7 or ELOVL6 or ELOVL2

93. (No1)
   0.00010288 prot_Q9NYP7 [extracellular] + pmet_HMR_2361 [cytosol] → 3-oxo-eicosadienoyl-CoA [cytosol] + CO2 [cytosol] + CoA [cytosol]
   Genes: ELOVL5

94. (No1)
   3-oxo-eicosadienoyl-CoA [cytosol] + H+ [cytosol] + NADPH [cytosol] + 4.7893e-05 prot_Q53GQ0 [extracellular] → 3(S)-hydroxy-3-oxo-eicosadienoyl-CoA [cytosol] + NADP+ [cytosol]
   Genes: HSD17B12

95. (arm)
   3(S)-hydroxy-3-oxo-eicosadienoyl-CoA → pmet_HMR_2363  (cytosol)
   Genes: HACD3 or HIGD2A or HACD1 or HACD2

96. (No1)
   6.6138e-11 prot_Q9P035 [extracellular] + pmet_HMR_2363 [cytosol] → H2O [cytosol] + trans,cis-2,8,11-eicosatrienoyl-CoA [cytosol]
   Genes: HACD3

97. (No1)
   H+ [cytosol] + NADPH [cytosol] + trans,cis-2,8,11-eicosatrienoyl-CoA [cytosol] + 0.0016244 prot_Q9NZ01 [extracellular] → (8Z,11Z)-eicosadienoyl-CoA [cytosol] + NADP+ [cytosol]
   Genes: TECR

98. (No2)
   6.6138e-11 prot_Q9BW72 [extracellular] + pmet_HMR_2363 [cytosol] → H2O [cytosol] + trans,cis-2,8,11-eicosatrienoyl-CoA [cytosol]
   Genes: HIGD2A

99. (No3)
   6.6138e-11 prot_B0YJ81 [extracellular] + pmet_HMR_2363 [cytosol] → H2O [cytosol] + trans,cis-2,8,11-eicosatrienoyl-CoA [cytosol]
   Genes: HACD1

100. (No4)
   6.6138e-11 prot_Q6Y1H2 [extracellular] + pmet_HMR_2363 [cytosol] → H2O [cytosol] + trans,cis-2,8,11-eicosatrienoyl-CoA [cytosol]
   Genes: HACD2

101. (No2)
   0.00010288 prot_Q9BW60 [extracellular] + pmet_HMR_2361 [cytosol] → 3-oxo-eicosadienoyl-CoA [cytosol] + CO2 [cytosol] + CoA [cytosol]
   Genes: ELOVL1

102. (No3)
   0.00010288 prot_A1L3X0 [extracellular] + pmet_HMR_2361 [cytosol] → 3-oxo-eicosadienoyl-CoA [cytosol] + CO2 [cytosol] + CoA [cytosol]
   Genes: ELOVL7

103. (No4)
   0.00010288 prot_Q9H5J4 [extracellular] + pmet_HMR_2361 [cytosol] → 3-oxo-eicosadienoyl-CoA [cytosol] + CO2 [cytosol] + CoA [cytosol]
   Genes: ELOVL6

104. (No5)
   0.00010288 prot_Q9NXB9 [extracellular] + pmet_HMR_2361 [cytosol] → 3-oxo-eicosadienoyl-CoA [cytosol] + CO2 [cytosol] + CoA [cytosol]
   Genes: ELOVL2